One subsystem of AGORA2 Bacillus cereus MSX A1, a genome-scale metabolic model of Bacillus cereus MSX A1, version 2.01: 19 reactions and 57 genes.

1. alpha-amino acid:NADP+ oxidoreductase (deaminating)
   alpha-Amino acid + H2O + NADP+ ⇌ 2-Oxocarboxylate + NADPH + Ammonium  (cytosol)
   Genes: II5_RS03880 or WP_000171355.1

2. L-amino-aicd:NAD+ oxidoreductase (deaminating)
   H2O + L-2-Amino acid + NAD+ ⇌ 2-Oxocarboxylate + NADH + Ammonium  (cytosol)
   Genes: WP_000171355.1 or II5_RS03880

3. D-Amino acid:pyruvate aminotransferase
   D-Amino acid + H+ + Pyruvate ⇌ 2-Oxocarboxylate + D-alanine  (cytosol)
   Genes: WP_000312919.1 or WP_000648395.1

4. ADP:alpha-D-aldose-1-phosphate adenylyltransferase
   ADP + beta-L-Aldose 1-phosphate ⇌ ADP-aldose + phosphate  (cytosol)
   Genes: WP_000108784.1

5. Amide hydrolase
   Amide + H2O ⇌ R total + Ammonium  (cytosol)
   Genes: (II5_RS13595 or WP_000436695.1 or II5_RS23015 or WP_001067752.1) or (WP_000337586.1 or II5_RS19775) or (WP_000346260.1 or II5_RS08605 or II5_RS09800 or WP_001192445.1 or II5_RS11170 or WP_000768733.1)

6. cyclic 2,3-diphosphoglycerate synthase
   2,3-bisphosphonato-D-glycerate(5-) + ATP + H+ ⇌ ADP + Cyclic 2,3-bisphospho-D-glycerate + phosphate  (cytosol)
   Genes: WP_000488386.1 or II5_RS24730

7. 2-Deoxyribonucleoside triphosphate:oxydized-thioredoxin 2-oxidoreductase
   2-Deoxyribonucleoside triphosphate + H2O + Oxidized thioredoxin ⇌ Ribonucleoside triphosphate + Reduced thioredoxin  (cytosol)
   Genes: WP_001065549.1 or WP_000940083.1

8. D-Glyceraldehyde 3-phosphate phosphatase
   L-arginine + Glyceraldehyde 3-phosphate ⇌ H+ + L-N2-(2-Carboxyethyl)arginine + phosphate  (cytosol)
   Genes: II5_RS26130 or WP_000413248.1 or WP_000411275.1 or II5_RS25890

9. Carboxylic Acid Dissociation, EC 4.2.1.1
   CO2 + H2O ⇌ H+ + Bicarbonate  (cytosol)
   Genes: WP_000838173.1 or WP_000926482.1 or II5_RS28805 or II5_RS27130 or II5_RS00550

10. Peptidylproline Cis-Trans-Isomerase, EC 5.2.1.8
   Peptidylproline-(Omega=0) ⇌ Peptidylproline-(Omega=180)  (cytosol)
   Genes: WP_000710062.1 or WP_001214205.1 or WP_001042199.1 or WP_002162768.1 or WP_000727339.1

11. S-Adenosyl-L-Methionine:2- (3-Carboxy-3-Aminopropyl)-L-Histidine Methyltransferase, EC 2.1.1.98
   Peptide-2-[3-Carboxy-3-(Methylammonio)Propyl]-L-Histidine + S-Adenosyl-L-homocysteine + H+ ⇌ Peptide-2-(3-Carboxy-3-Aminopropyl)-L-Histidine + S-Adenosyl-L-methionine  (cytosol)
   Genes: WP_000070723.1

12. alcohol:NAD+ oxidoreductase
   2-Hydroxymethylnaphthalene + NAD+ ⇌ 2-Naphthaldehyde + H+ + NADH  (cytosol)
   Genes: WP_000644523.1 or II5_RS02895 or WP_000901738.1 or II5_RS13735 or WP_001158664.1 or WP_002162791.1 or WP_000645236.1 or II5_RS28355 or II5_RS11690

13. alcohol:NAD+ oxidoreductase
   1-Hydroxymethylnaphthalene + NAD+ ⇌ 1-Naphthaldehyde + H+ + NADH  (cytosol)
   Genes: II5_RS11690 or II5_RS28355 or WP_001158664.1 or WP_002162791.1 or WP_000645236.1 or WP_000644523.1 or WP_000901738.1 or II5_RS02895 or II5_RS13735

14. primary_alcohol:NAD+ oxidoreductase
   Primary alcohol + NAD+ ⇌ Aldehyde + H+ + NADH  (cytosol)
   Genes: II5_RS02895 or WP_000901738.1 or II5_RS13735 or WP_000644523.1 or WP_000645236.1 or WP_001158664.1 or WP_002162791.1 or II5_RS28355 or II5_RS11690

15. [Acetyl-CoA carboxylase] phosphate phosphohydrolase
   [Acetyl-CoA carboxylase] phosphate + H2O ⇌ [Acetyl-CoA carboxylase] + H+ + phosphate  (cytosol)
   Genes: WP_000832380.1 or WP_000437801.1

16. Peroxidase (Multiple Substrates), EC 1.11.1.21, 1.11.1.6, 1.11.1.7
   Hydrogen peroxide + methanol → formaldehyde + 2 H2O  (cytosol)
   Genes: II5_RS20650 or II5_RS09935 or II5_RS19150 or WP_000500336.1 or WP_000344195.1 or II5_RS00665 or WP_001069167.1

17. Secondary_alcohol:NAD+ oxidoreductase
   Secondary alcohol + NAD+ ⇌ H+ + Ketone + NADH  (cytosol)
   Genes: II5_RS11690 or II5_RS28355 or WP_000645236.1 or WP_001158664.1 or WP_002162791.1 or II5_RS13735 or II5_RS02895 or WP_000901738.1 or WP_000644523.1

18. CTP:D-Tagatose 6-Phosphate 1-Phosphotransferase
   D-tagatofuranose 6-phosphate(2-) + CTP ⇌ D-tagatofuranose 1,6-bisphosphate(4-) + CDP + H+  (cytosol)
   Genes: WP_000148217.1 or II5_RS30475 or II5_RS30480

19. ITP:D-Tagatose 6-Phosphate 1-Phosphotransferase
   D-tagatofuranose 6-phosphate(2-) + ITP(3-) ⇌ D-tagatofuranose 1,6-bisphosphate(4-) + H+ + IDP(3-)  (cytosol)
   Genes: II5_RS30480 or II5_RS30475 or WP_000148217.1

Subsystem: Miscellaneous